Biosynthesis of cofactors - Ylistrum balloti (Ballot's saucer scallop)
KEGG pathway yba01240
Organism: Ylistrum balloti (Ballot's saucer scallop) (Eukaryotes > Animals > other Protostomes > Mollusks)
Genes are placed on KEGG's reference pathway by orthology. The organism may not use every step.
Only part of this genome's gene assignments is listed here.
Class: Pathway map

[Ubiquinone biosynthesis, eukaryotes, 4-hydroxybenzoate + polyprenyl-PP => ubiquinone (module M00128, complete in this genome)]
Step 1: 4-Hydroxybenzoate + all-trans-Polyprenyl diphosphate => 4-Hydroxy-3-polyprenylbenzoate. all-trans-Polyprenyl diphosphate + 4-Hydroxybenzoate <=> 4-Hydroxy-3-polyprenylbenzoate + Diphosphate (R05000, EC 2.5.1.39). Catalysed by 4-hydroxybenzoate polyprenyltransferase: 132549634.
Step 2: 4-Hydroxy-3-polyprenylbenzoate => 3,4-Dihydroxy-5-polyprenylbenzoate. Reaction R08770.
Step 3: 3,4-Dihydroxy-5-polyprenylbenzoate => 3-Methoxy-4-hydroxy-5-polyprenylbenzoate. 3,4-Dihydroxy-5-polyprenylbenzoate + S-Adenosyl-L-methionine <=> 3-Methoxy-4-hydroxy-5-polyprenylbenzoate + S-Adenosyl-L-homocysteine (R08771, EC 2.1.1.114). Catalysed by polyprenyldihydroxybenzoate methyltransferase / 3-demethylubiquinol 3-O-methyltransferase: 132550393.
Step 4: 3-Methoxy-4-hydroxy-5-polyprenylbenzoate => 2-Polyprenyl-6-methoxyphenol. 3-Methoxy-4-hydroxy-5-polyprenylbenzoate <=> 2-Polyprenyl-6-methoxyphenol + CO2 (R08772, EC 4.1.1.130). Catalysed by 4-hydroxy-3-methoxy-5-polyprenylbenzoate decarboxylase: 132553310.
Step 5: 2-Polyprenyl-6-methoxyphenol => 2-Methoxy-6-all-trans-polyprenyl-1,4-benzoquinol. Reaction R13426.
Step 6: 2-Methoxy-6-all-trans-polyprenyl-1,4-benzoquinol => 5-Methoxy-2-methyl-3-(all-trans-polyprenyl)benzene-1,4-diol. S-Adenosyl-L-methionine + 2-Methoxy-6-all-trans-polyprenyl-1,4-benzoquinol <=> S-Adenosyl-L-homocysteine + 5-Methoxy-2-methyl-3-(all-trans-polyprenyl)benzene-1,4-diol (R09737, EC 2.1.1.201). Catalysed by 2-methoxy-6-polyprenyl-1,4-benzoquinol methylase: 132545367.
Step 7: 5-Methoxy-2-methyl-3-(all-trans-polyprenyl)benzene-1,4-diol => 2-Polyprenyl-3-methyl-6-methoxy-1,4-benzoquinone. Reaction R13456.
Step 8: 2-Polyprenyl-3-methyl-6-methoxy-1,4-benzoquinone => 2-Polyprenyl-3-methyl-5-hydroxy-6-methoxy-1,4-benzoquinone. 2-Polyprenyl-3-methyl-6-methoxy-1,4-benzoquinone + NADH + Oxygen <=> 2-Polyprenyl-3-methyl-5-hydroxy-6-methoxy-1,4-benzoquinone + NAD+ + H2O (R13408, EC 1.14.13.253). Catalysed by 3-demethoxyubiquinone 3-hydroxylase (NADH): 132558099.
Step 9: 2-Polyprenyl-3-methyl-5-hydroxy-6-methoxy-1,4-benzoquinone => Ubiquinone. 2-Polyprenyl-3-methyl-5-hydroxy-6-methoxy-1,4-benzoquinone + S-Adenosyl-L-methionine <=> Ubiquinone + S-Adenosyl-L-homocysteine (R08781, EC 2.1.1.64). Catalysed by polyprenyldihydroxybenzoate methyltransferase / 3-demethylubiquinol 3-O-methyltransferase: 132550393.

[Coenzyme A biosynthesis, pantothenate => CoA (module M00120, complete in this genome)]
Step 1: Pantothenate => D-4'-Phosphopantothenate. ATP + Pantothenate <=> ADP + D-4'-Phosphopantothenate (R03018, EC 2.7.1.33). Catalysed by type II pantothenate kinase: 132563718.
Step 2: D-4'-Phosphopantothenate => (R)-4'-Phosphopantothenoyl-L-cysteine. ATP + D-4'-Phosphopantothenate + L-Cysteine <=> AMP + Diphosphate + (R)-4'-Phosphopantothenoyl-L-cysteine (R04230, EC 6.3.2.51). Catalysed by phosphopantothenate---cysteine ligase (ATP): 132555648.
Step 3: (R)-4'-Phosphopantothenoyl-L-cysteine => Pantetheine 4'-phosphate. (R)-4'-Phosphopantothenoyl-L-cysteine <=> Pantetheine 4'-phosphate + CO2 (R03269, EC 4.1.1.36). Catalysed by phosphopantothenoylcysteine decarboxylase: 132547522.
Step 4: Pantetheine 4'-phosphate => Dephospho-CoA. ATP + Pantetheine 4'-phosphate <=> Diphosphate + Dephospho-CoA (R03035, EC 2.7.7.3). Catalysed by phosphopantetheine adenylyltransferase / dephospho-CoA kinase: 132558156.
Step 5: Dephospho-CoA => CoA. ATP + Dephospho-CoA <=> ADP + CoA (R00130, EC 2.7.1.24). Catalysed by phosphopantetheine adenylyltransferase / dephospho-CoA kinase: 132558156.

[Heme biosynthesis, animals and fungi, glycine => heme (module M00868, complete in this genome)]
Step 1: Glycine => 5-Aminolevulinate. Succinyl-CoA + Glycine <=> 5-Aminolevulinate + CoA + CO2 (R00830, EC 2.3.1.37). Catalysed by 5-aminolevulinate synthase: 132563425.
Step 2: 5-Aminolevulinate => Porphobilinogen. Reaction R00036.
Step 3: Porphobilinogen => Hydroxymethylbilane. Reaction R00084.
Step 4: Hydroxymethylbilane => Uroporphyrinogen III. Hydroxymethylbilane <=> Uroporphyrinogen III + H2O (R03165, EC 4.2.1.75). Catalysed by uroporphyrinogen-III synthase: 132561836.
Step 5: Uroporphyrinogen III => Coproporphyrinogen III. Uroporphyrinogen III <=> Coproporphyrinogen III + 4 CO2 (R03197, EC 4.1.1.37). Catalysed by uroporphyrinogen decarboxylase: 132553470.
Step 6: Coproporphyrinogen III => Protoporphyrinogen IX. Coproporphyrinogen III + Oxygen <=> Protoporphyrinogen IX + 2 CO2 + 2 H2O (R03220, EC 1.3.3.3). Catalysed by coproporphyrinogen III oxidase: 132559563.
Step 7: Protoporphyrinogen IX => Protoporphyrin. Reaction R03222.
Step 8: Protoporphyrin => Heme. Protoporphyrin + Fe2+ <=> Heme + 2 H+ (R00310, EC 4.98.1.1). Catalysed by protoporphyrin/coproporphyrin ferrochelatase: 132546333.

[Molybdenum cofactor biosynthesis, GTP => molybdenum cofactor (module M00880, complete in this genome)]
Step 1: GTP => (8S)-3',8-Cyclo-7,8-dihydroguanosine 5'-triphosphate. GTP + S-Adenosyl-L-methionine + Reduced acceptor <=> (8S)-3',8-Cyclo-7,8-dihydroguanosine 5'-triphosphate + 5'-Deoxyadenosine + L-Methionine + Acceptor (R09394, EC 4.1.99.22). Catalysed by GTP 3',8-cyclase / cyclic pyranopterin monophosphate synthase: 132560893.
Step 2: (8S)-3',8-Cyclo-7,8-dihydroguanosine 5'-triphosphate => Precursor Z. (8S)-3',8-Cyclo-7,8-dihydroguanosine 5'-triphosphate + H2O <=> Precursor Z + Diphosphate (R11372, EC 4.6.1.17). Catalysed by GTP 3',8-cyclase / cyclic pyranopterin monophosphate synthase: 132560893.
Step 3: Precursor Z => Molybdopterin. Precursor Z + 2 Thiocarboxy-[sulfur-carrier protein] <=> Molybdopterin + 2 Sulfur-carrier protein (R09395, EC 2.8.1.12). Catalysed by molybdopterin synthase catalytic subunit: 132553369.
Step 4: Molybdopterin => Adenylated molybdopterin. ATP + Molybdopterin <=> Diphosphate + Adenylated molybdopterin (R09726, EC 2.7.7.75). Catalysed by gephyrin: 132554072.
Step 5: Adenylated molybdopterin => Molybdoenzyme molybdenum cofactor. Adenylated molybdopterin + Molybdate <=> Molybdoenzyme molybdenum cofactor + AMP + H2O (R09735, EC 2.10.1.1). Catalysed by gephyrin: 132554072.

[Adenine ribonucleotide biosynthesis, IMP => ADP,ATP (module M00049, complete in this genome)]
Step 1: IMP => N6-(1,2-Dicarboxyethyl)-AMP. GTP + IMP + L-Aspartate <=> GDP + Orthophosphate + N6-(1,2-Dicarboxyethyl)-AMP (R01135, EC 6.3.4.4). Catalysed by adenylosuccinate synthase: 132564868.
Step 2: N6-(1,2-Dicarboxyethyl)-AMP => AMP. Reaction R01083.
Step 3: AMP => ADP. ATP + AMP <=> 2 ADP (R00127, EC 2.7.4.3). Catalysed by adenylate kinase: 132544483. Alternatively: Nucleoside triphosphate + AMP <=> NDP + ADP (R00333, EC 2.7.4.10). Catalysed by nucleoside-triphosphate--adenylate kinase: 132561784.
Step 4: ADP => ATP. Reaction R00331.

[Lipoic acid biosynthesis, animals and bacteria, octanoyl-ACP => dihydrolipoyl-H => dihydrolipoyl-E2 (module M00883, complete in this genome)]
Step 1: Octanoyl-[acp] => [Glycine cleavage system H]-N6-octanoyl-L-lysine. Octanoyl-[acp] + Glycine cleavage system H <=> [Glycine cleavage system H]-N6-octanoyl-L-lysine + Acyl-carrier protein (R12428, EC 2.3.1.181). Catalysed by lipoyl(octanoyl) transferase 2: 132549522.
Step 2: [Glycine cleavage system H]-N6-octanoyl-L-lysine => Dihydrolipoylprotein. [Glycine cleavage system H]-N6-octanoyl-L-lysine + [Fe-S] cluster scaffold protein carrying a [4Fe-4S]2+ cluster + 2 S-Adenosyl-L-methionine + 2 Reduced [2Fe-2S] ferredoxin + 8 H+ <=> Dihydrolipoylprotein + [Fe-S] cluster scaffold protein + 2 Hydrogen sulfide + 4 Fe2+ + 2 L-Methionine + 2 5'-Deoxyadenosine + 2 Oxidized [2Fe-2S] ferredoxin (R12424, EC 2.8.1.8). Catalysed by lipoyl synthase: 132563311.
Step 3: Dihydrolipoylprotein => Enzyme N6-(dihydrolipoyl)lysine. Dihydrolipoylprotein + Lipoyl-carrier protein E2 <=> Glycine cleavage system H + Enzyme N6-(dihydrolipoyl)lysine (R12432, EC 2.3.1.204). Catalysed by lipoyltransferase 1: 132563297.

[De novo pyrimidine biosynthesis, glutamine (+ PRPP) => UMP (module M00051, partly present)]
Step 1: L-Glutamine => Carbamoyl phosphate. 2 ATP + L-Glutamine + HCO3- + H2O <=> 2 ADP + Orthophosphate + L-Glutamate + Carbamoyl phosphate (R00575, EC 6.3.5.5). Catalysed by carbamoyl-phosphate synthase large subunit: 132564568; carbamoyl-phosphate synthase small subunit: 132564569; carbamoyl-phosphate synthase / aspartate carbamoyltransferase / dihydroorotase: 132549363.
Step 2: Carbamoyl phosphate => N-Carbamoyl-L-aspartate. Carbamoyl phosphate + L-Aspartate <=> Orthophosphate + N-Carbamoyl-L-aspartate (R01397, EC 2.1.3.2). Catalysed by carbamoyl-phosphate synthase / aspartate carbamoyltransferase / dihydroorotase: 132549363.
Step 3: N-Carbamoyl-L-aspartate => (S)-Dihydroorotate. (S)-Dihydroorotate + H2O <=> N-Carbamoyl-L-aspartate (R01993, EC 3.5.2.3). Catalysed by carbamoyl-phosphate synthase / aspartate carbamoyltransferase / dihydroorotase: 132549363.
Step 4: (S)-Dihydroorotate => Orotate. (S)-Dihydroorotate + Quinone <=> Orotate + Hydroquinone (R01868, EC 1.3.5.2). Catalysed by dihydroorotate dehydrogenase: 132557792.
Step 5: Orotate + 5-Phospho-alpha-D-ribose 1-diphosphate => Orotidine 5'-phosphate. Orotidine 5'-phosphate + Diphosphate <=> Orotate + 5-Phospho-alpha-D-ribose 1-diphosphate (R01870, EC 2.4.2.10). Catalysed by uridine monophosphate synthetase: 132559359.
Step 6: Orotidine 5'-phosphate => UMP. Orotidine 5'-phosphate <=> UMP + CO2 (R00965, EC 4.1.1.23). Catalysed by uridine monophosphate synthetase: 132559359.

[Ascorbate biosynthesis, animals, glucose-1P => ascorbate (module M00129, partly present)]
Step 1: D-Glucose 1-phosphate => UDP-glucose. UTP + D-Glucose 1-phosphate <=> Diphosphate + UDP-glucose (R00289, EC 2.7.7.9). Catalysed by UTP--glucose-1-phosphate uridylyltransferase: 132549056.
Step 2: UDP-glucose => UDP-glucuronate. UDP-glucose + H2O + 2 NAD+ <=> UDP-glucuronate + 2 NADH + 2 H+ (R00286, EC 1.1.1.22). Catalysed by UDPglucose 6-dehydrogenase: 132550171.
Step 3: UDP-glucuronate => beta-D-Glucuronoside. UDP-glucuronate + ROH <=> UDP + beta-D-Glucuronoside (R01383, EC 2.4.1.17). Catalysed by glucuronosyltransferase: 132557682.
Step 4: beta-D-Glucuronoside => D-Glucuronate. H2O + beta-D-Glucuronoside <=> D-Glucuronate + Alcohol (R01478, EC 3.2.1.31). Catalysed by beta-glucuronidase: 132563849.
Step 5: D-Glucuronate => L-Gulonate. L-Gulonate + NADP+ <=> D-Glucuronate + NADPH + H+ (R01481, EC 1.1.1.2). Catalysed by alcohol dehydrogenase (NADP+): 132552774.
Step 6: L-Gulonate => L-Gulono-1,4-lactone. Reaction R02933.
Step 7: L-Gulono-1,4-lactone => Ascorbate. Reaction R03184 then R00647 or R10053.

[Lipoic acid biosynthesis, plants and bacteria, octanoyl-ACP => dihydrolipoyl-E2/H (module M00881, partly present)]
Step 1: Octanoyl-[acp] => [Lipoyl-carrier protein E2]-N6-octanoyl-L-lysine. Octanoyl-[acp] + Lipoyl-carrier protein E2 <=> [Lipoyl-carrier protein E2]-N6-octanoyl-L-lysine + Acyl-carrier protein (R12427, EC 2.3.1.181). Catalysed by lipoyltransferase 1: 132563297.
Step 2: [Lipoyl-carrier protein E2]-N6-octanoyl-L-lysine => Enzyme N6-(dihydrolipoyl)lysine. [Lipoyl-carrier protein E2]-N6-octanoyl-L-lysine + [Fe-S] cluster scaffold protein carrying a [4Fe-4S]2+ cluster + 2 S-Adenosyl-L-methionine + 2 Reduced [2Fe-2S] ferredoxin + 8 H+ <=> Enzyme N6-(dihydrolipoyl)lysine + [Fe-S] cluster scaffold protein + 2 Hydrogen sulfide + 4 Fe2+ + 2 L-Methionine + 2 5'-Deoxyadenosine + 2 Oxidized [2Fe-2S] ferredoxin (R12423, EC 2.8.1.8). Catalysed by lipoyl synthase: 132563311.
Step 3: From the substrate of step 1: Octanoyl-[acp] => [Glycine cleavage system H]-N6-octanoyl-L-lysine. Reaction R12428 (132549522), as in step 1 of module M00883.
Step 4: [Glycine cleavage system H]-N6-octanoyl-L-lysine => Dihydrolipoylprotein. Reaction R12424 (132563311), as in step 2 of module M00883.

[Pyrimidine ribonucleotide biosynthesis, UMP => UDP/UTP,CDP/CTP (module M00052, partly present)]
Step 1: UMP <=> UDP. ATP + UMP <=> ADP + UDP (R00158, EC 2.7.4.14). Catalysed by UMP-CMP kinase: 132552151.
Step 2: UDP <=> UTP. Reaction R00156.
Step 3: UTP => CTP. ATP + UTP + Ammonia <=> ADP + Orthophosphate + CTP (R00571, EC 6.3.4.2). Catalysed by CTP synthase: 132545731. Alternatively: ATP + UTP + L-Glutamine + H2O <=> ADP + Orthophosphate + CTP + L-Glutamate (R00573, EC 6.3.4.2). Catalysed by CTP synthase: 132545731.
Step 4: CTP <=> CDP. Reaction R00570.

[Further reactions]
- Uroporphyrinogen III => Precorrin 2. 2 S-Adenosyl-L-methionine + Uroporphyrinogen III <=> 2 S-Adenosyl-L-homocysteine + Precorrin 2 (R03194, EC 2.1.1.107). Catalysed by uroporphyrin-III C-methyltransferase: 132564154.
- L-Glutamate => L-Glutamyl-tRNA(Glu). tRNA(Glu) + L-Glutamate + ATP <=> L-Glutamyl-tRNA(Glu) + Diphosphate + AMP (R05578, EC 6.1.1.17). Catalysed by bifunctional glutamyl/prolyl-tRNA synthetase: 132543513.
- 3-Ketoglutaryl-[acp] methyl ester => 3-Hydroxyglutaryl-[acp] methyl ester. 3-Ketoglutaryl-[acp] methyl ester + NADPH + H+ <=> 3-Hydroxyglutaryl-[acp] methyl ester + NADP+ (R10116, EC 1.1.1.100). Catalysed by 3-oxoacyl-[acyl-carrier protein] reductase: 132563216.
- 3-Ketopimeloyl-[acp] methyl ester => 3-Hydroxypimeloyl-[acp] methyl ester. 3-Ketopimeloyl-[acp] methyl ester + NADPH + H+ <=> 3-Hydroxypimeloyl-[acp] methyl ester + NADP+ (R10120, EC 1.1.1.100). Catalysed by 3-oxoacyl-[acyl-carrier protein] reductase: 132563216.
- 2,5-Diamino-6-(5-phospho-D-ribosylamino)pyrimidin-4(3H)-one => 5-Amino-6-(5'-phosphoribosylamino)uracil. 2,5-Diamino-6-(5-phospho-D-ribosylamino)pyrimidin-4(3H)-one + H2O <=> 5-Amino-6-(5'-phosphoribosylamino)uracil + Ammonia (R03459, EC 3.5.4.26). Catalysed by diaminohydroxyphosphoribosylaminopyrimidine deaminase / 5-amino-6-(5-phosphoribosylamino)uracil reductase: 132564782.
- 5-Amino-6-(5'-phosphoribosylamino)uracil => 5-Amino-6-(5'-phospho-D-ribitylamino)uracil. 5-Amino-6-(5'-phospho-D-ribitylamino)uracil + NADP+ <=> 5-Amino-6-(5'-phosphoribosylamino)uracil + NADPH + H+ (R03458, EC 1.1.1.193). Catalysed by diaminohydroxyphosphoribosylaminopyrimidine deaminase / 5-amino-6-(5-phosphoribosylamino)uracil reductase: 132564782.
- Riboflavin => FMN. ATP + Riboflavin <=> ADP + FMN (R00549, EC 2.7.1.26). Catalysed by riboflavin kinase: 132552637.
- FMN => FAD. ATP + FMN <=> Diphosphate + FAD (R00161, EC 2.7.7.2). Catalysed by FAD synthetase: 132554182.
- Cob(II)yrinate a,c diamide => Adenosyl cobyrinate a,c diamide. 2 ATP + 2 Cob(II)yrinate a,c diamide + [Reduced NADPH---hemoprotein reductase] <=> 2 Triphosphate + 2 Adenosyl cobyrinate a,c diamide + [Oxidized NADPH---hemoprotein reductase] (R12184, EC 2.5.1.17). Catalysed by cob(I)alamin adenosyltransferase: 132548854.
- Coproporphyrin III => Fe-coproporphyrin III. Fe-coproporphyrin III + 2 H+ <=> Coproporphyrin III + Fe2+ (R11329, EC 4.99.1.9). Catalysed by protoporphyrin/coproporphyrin ferrochelatase: 132546333.
- L-Tryptophan => L-Formylkynurenine. L-Tryptophan + Oxygen <=> L-Formylkynurenine (R00678, EC 1.13.11.11, 1.13.11.52). Catalysed by tryptophan 2,3-dioxygenase: 132546152; indoleamine 2,3-dioxygenase: 132545712.
- 3-Hydroxyanthranilate => 2-Amino-3-carboxymuconate semialdehyde. 3-Hydroxyanthranilate + Oxygen <=> 2-Amino-3-carboxymuconate semialdehyde (R02665, EC 1.13.11.6). Catalysed by 3-hydroxyanthranilate 3,4-dioxygenase: 132558901.
- Quinolinate => Nicotinate D-ribonucleotide. Nicotinate D-ribonucleotide + Diphosphate + CO2 <=> Quinolinate + 5-Phospho-alpha-D-ribose 1-diphosphate (R03348, EC 2.4.2.19). Catalysed by nicotinate-nucleotide pyrophosphorylase (carboxylating): 132548042.
- Nicotinate D-ribonucleotide => Deamino-NAD+. ATP + Nicotinate D-ribonucleotide <=> Diphosphate + Deamino-NAD+ (R03005, EC 2.7.7.1, 2.7.7.18). Catalysed by nicotinamide mononucleotide adenylyltransferase: 132556507.
- D-Mannose 6-phosphate <=> D-Mannose 1-phosphate (R01818, EC 5.4.2.8). Catalysed by phosphomannomutase: 132543879.
- Dihydropteroate => Dihydrofolate. ATP + Dihydropteroate + L-Glutamate <=> ADP + Orthophosphate + Dihydrofolate (R02237, EC 6.3.2.17). Catalysed by folylpolyglutamate synthase: 132558536.
- Dihydrofolate <=> Tetrahydrofolate. Tetrahydrofolate + NAD+ <=> Dihydrofolate + NADH + H+ (R00936, EC 1.5.1.3). Catalysed by dihydrofolate reductase: 132554337.
- Dihydrofolate <=> Tetrahydrofolate. Tetrahydrofolate + NADP+ <=> Dihydrofolate + NADPH + H+ (R00939, EC 1.5.1.3). Catalysed by dihydrofolate reductase: 132554337.
- Pyridoxine phosphate => Pyridoxal phosphate. Pyridoxine phosphate + Oxygen <=> Hydrogen peroxide + Pyridoxal phosphate (R00278, EC 1.4.3.5). Catalysed by pyridoxamine 5'-phosphate oxidase: 132565571.
- Thiamin monophosphate => Thiamine. Thiamin monophosphate + H2O <=> Thiamine + Orthophosphate (R02135, EC 3.1.3.1). Catalysed by alkaline phosphatase: 132546764, 132551297.
- Thiamine => Thiamin diphosphate. ATP + Thiamine <=> AMP + Thiamin diphosphate (R00619, EC 2.7.6.2). Catalysed by thiamine pyrophosphokinase: 132555957.
- 3-Aminopropanal => beta-Alanine. 3-Aminopropanal + NAD+ + H2O <=> beta-Alanine + NADH + H+ (R00904, EC 1.2.1.3). Catalysed by aldehyde dehydrogenase (NAD+): 132545794.
- L-Glutamate => gamma-L-Glutamyl-L-cysteine. ATP + L-Glutamate + L-Cysteine <=> ADP + Orthophosphate + gamma-L-Glutamyl-L-cysteine (R00894, EC 6.3.2.2). Catalysed by glutamate---cysteine ligase catalytic subunit: 132563585; glutamate---cysteine ligase regulatory subunit: 132546050.
- D-Ribose 5-phosphate + D-Glyceraldehyde 3-phosphate + L-Glutamine => Pyridoxal phosphate. D-Ribose 5-phosphate + D-Glyceraldehyde 3-phosphate + L-Glutamine <=> Pyridoxal phosphate + L-Glutamate + 3 H2O + Orthophosphate (R10089, EC 4.3.3.6). Catalysed by pyridoxal 5'-phosphate synthase pdxS subunit: 132548375; pyridoxal 5'-phosphate synthase pdxT subunit: 132548376.
- 7,8-Dihydroneopterin 3'-triphosphate => 7,8-Dihydroneopterin. 7,8-Dihydroneopterin 3'-triphosphate + 3 H2O <=> 7,8-Dihydroneopterin + 3 Orthophosphate (R04620, EC 3.1.3.1). Catalysed by alkaline phosphatase: 132546764, 132551297.
- Phylloquinol => Vitamin K1 epoxide. Gla protein + Vitamin K1 epoxide + H2O <=> Gla protein precursor + Phylloquinol + CO2 + Oxygen (R05144, EC 4.1.1.90). Catalysed by vitamin K-dependent gamma-carboxylase: 132561571.
- Vitamin K1 epoxide => Phylloquinone. Phylloquinone + Oxidized dithiothreitol + H2O <=> Vitamin K1 epoxide + Dithiothreitol (R03511, EC 1.17.4.4). Catalysed by vitamin-K-epoxide reductase (warfarin-sensitive): 132548050.
- Heme => Heme O. Heme + H2O + trans,trans-Farnesyl diphosphate <=> Heme O + Diphosphate (R07411, EC 2.5.1.141). Catalysed by heme o synthase: 132561669.
- Heme O => Heme A. Heme O + H2O + 2 Acceptor <=> Heme A + 2 Reduced acceptor (R07412, EC 1.17.99.9). Catalysed by heme a synthase: 132561044.
- GTP => 7,8-Dihydroneopterin 3'-triphosphate. GTP + H2O <=> 7,8-Dihydroneopterin 3'-triphosphate + Formate (R00424, EC 3.5.4.16). Catalysed by GTP cyclohydrolase IA: 132562261.
- 7,8-Dihydroneopterin 3'-triphosphate => 6-Pyruvoyltetrahydropterin. 7,8-Dihydroneopterin 3'-triphosphate <=> 6-Pyruvoyltetrahydropterin + Triphosphate (R04286, EC 4.2.3.12). Catalysed by 6-pyruvoyltetrahydropterin/6-carboxytetrahydropterin synthase: 132544146.
- Menaquinol => 2,3-Epoxymenaquinone. 2,3-Epoxymenaquinone + Gla protein + H2O <=> Menaquinol + Gla protein precursor + CO2 + Oxygen (R09991, EC 4.1.1.90). Catalysed by vitamin K-dependent gamma-carboxylase: 132561571.
- 2,3-Epoxymenaquinone => Menaquinone. 2,3-Epoxymenaquinone + Dithiothreitol <=> Menaquinone + Oxidized dithiothreitol + H2O (R09992, EC 1.17.4.4). Catalysed by vitamin-K-epoxide reductase (warfarin-sensitive): 132548050.
- Dihydrofolate <=> Folate. Dihydrofolate + NAD+ <=> Folate + NADH + H+ (R02235, EC 1.5.1.3). Catalysed by dihydrofolate reductase: 132554337.
- Folate => Tetrahydrofolate. Tetrahydrofolate + 2 NAD+ <=> Folate + 2 NADH + 2 H+ (R00937, EC 1.5.1.3). Catalysed by dihydrofolate reductase: 132554337.
- Tetrahydrofolate <=> THF-L-glutamate. ATP + Tetrahydrofolate + L-Glutamate <=> ADP + Orthophosphate + THF-L-glutamate (R00942, EC 6.3.2.17). Catalysed by folylpolyglutamate synthase: 132558536.
- Folate => Tetrahydrofolate. Tetrahydrofolate + 2 NADP+ <=> Folate + 2 NADPH + 2 H+ (R00940, EC 1.5.1.3). Catalysed by dihydrofolate reductase: 132554337.
- Dihydrofolate <=> Folate. Dihydrofolate + NADP+ <=> Folate + NADPH + H+ (R02236, EC 1.5.1.3). Catalysed by dihydrofolate reductase: 132554337.
- Pyridoxal <=> Pyridoxal phosphate. Pyridoxal phosphate + H2O <=> Pyridoxal + Orthophosphate (R00173, EC 3.1.3.74). Catalysed by pyridoxal phosphate phosphatase PHOSPHO2: 132547198.
- Pyridoxal <=> Pyridoxal phosphate. ATP + Pyridoxal <=> ADP + Pyridoxal phosphate (R00174, EC 2.7.1.35). Catalysed by pyridoxine kinase: 132545753.
- Cob(I)alamin => Cobamide coenzyme. ATP + Cob(I)alamin <=> Triphosphate + Cobamide coenzyme (R01492, EC 2.5.1.17). Catalysed by cob(I)alamin adenosyltransferase: 132548854.
- Pyridoxine <=> Pyridoxine phosphate. ATP + Pyridoxine <=> ADP + Pyridoxine phosphate (R01909, EC 2.7.1.35). Catalysed by pyridoxine kinase: 132545753.
- Pyridoxine <=> Pyridoxine phosphate. Pyridoxine + Orthophosphate <=> Pyridoxine phosphate + H2O (R01911, EC 3.1.3.74). Catalysed by pyridoxal phosphate phosphatase PHOSPHO2: 132547198.
- L-Cysteine => [Enzyme]-S-sulfanylcysteine. [Enzyme]-cysteine + L-Cysteine <=> [Enzyme]-S-sulfanylcysteine + L-Alanine (R07460, EC 2.8.1.7). Catalysed by cysteine desulfurase: 132556029.
- Retinol <=> Retinal. Retinol + NADP+ <=> Retinal + NADPH + H+ (R08379, EC 1.1.1.300). Catalysed by short-chain dehydrogenase/reductase 3: 132559892.
- 7,8-Dihydrobiopterin => Tetrahydrobiopterin. Tetrahydrobiopterin + NADP+ <=> 7,8-Dihydrobiopterin + NADPH + H+ (R11765, EC 1.5.1.3). Catalysed by dihydrofolate reductase: 132554337.
- THF-polyglutamate <=> THF-polyglutamate. ATP + THF-polyglutamate(n) + L-Glutamate <=> ADP + Orthophosphate + THF-polyglutamate(n+1) (R04241, EC 6.3.2.17). Catalysed by folylpolyglutamate synthase: 132558536.

[Modules complete in this genome]
- Ubiquinone biosynthesis, eukaryotes, 4-hydroxybenzoate + polyprenyl-PP => ubiquinone (M00128)
- Adenine ribonucleotide biosynthesis, IMP => ADP,ATP (M00049)
- Coenzyme A biosynthesis, pantothenate => CoA (M00120)
- Heme biosynthesis, animals and fungi, glycine => heme (M00868)
- Tetrahydrobiopterin biosynthesis, GTP => BH4 (M00842)
- Lipoic acid biosynthesis, eukaryotes, octanoyl-ACP => dihydrolipoyl-H (M00882)
- Lipoic acid biosynthesis, animals and bacteria, octanoyl-ACP => dihydrolipoyl-H => dihydrolipoyl-E2 (M00883)
- Molybdenum cofactor biosynthesis, GTP => molybdenum cofactor (M00880)
- NAD biosynthesis, tryptophan => quinolinate => NAD (M00912)
- Pyridoxal phosphate biosynthesis, R5P + glyceraldehyde-3P + glutamine => pyridoxal-P (M00916)
